Fatty acid biosynthesis in Limosilactobacillus fermentum
Subsystem of Lactobacillus fermentum F-6 (Tjmoutinho/Lactobacillus), a genome-scale metabolic model of Limosilactobacillus fermentum. It holds 18 reactions and 4 genes.
The model file names no subsystems; reactions are grouped by the subsystem or pathway that their identifiers have in BiGG, VMH, KEGG or MetaCyc, so a group may be only a fragment of its pathway.

- NADH + 2 H+ + (2E)-Dodecenoyl-[acp] => NAD + Dodecanoyl-ACP in the cytosol. Dodecanoyl-[acyl-carrier protein]:malonyl-CoA C-acyltransferase(decarboxylating, oxoacyl- and enoyl-reducing) (EC 1.3.1.9, 2.3.1.86), encoded by 767453_._3_._peg_._342.
- Dodecanoyl-ACP + Malonyl-acyl-carrierprotein- => CO2 + 3-oxotetradecanoyl-acp + ACP in the cytosol. dodecanoyl-[acyl-carrier-protein]:malonyl-[acyl-carrier-protein] C-acyltransferase (decarboxylating) (EC 2.3.1.179, 2.3.1.180, 2.3.1.41), encoded by 767453_._3_._peg_._332 and 767453_._3_._peg_._336.
- CoA + H+ + hexadecanoyl-acp <=> Palmitoyl-CoA + ACP in the cytosol. [Acyl-carrier-protein] acetyltransferase, encoded by 767453_._3_._peg_._334.
- H+ + Malonyl-CoA + ACP <=> CoA + Malonyl-acyl-carrierprotein- in the cytosol. Malonyl-CoA:[acyl-carrier-protein] S-malonyltransferase (EC 2.3.1.39, 2.3.1.85, 2.3.1.86), encoded by 767453_._3_._peg_._334.
- Butyryl-ACP + Malonyl-acyl-carrierprotein- => CO2 + 3-Oxohexanoyl-[acp] + ACP in the cytosol. butyryl-[acyl-carrier protein]:malonyl-[acyl-carrier-protein] C-acyltransferase (decarboxylating) (EC 2.3.1.179, 2.3.1.180, 2.3.1.41), encoded by 767453_._3_._peg_._332 and 767453_._3_._peg_._336.
- Acetyl-CoA + ACP <=> CoA + Acetyl-ACP in the cytosol. acetyl-CoA:[acyl-carrier-protein] S-acetyltransferase (EC 2.3.1.179, 2.3.1.180, 2.3.1.38), encoded by 767453_._3_._peg_._332 and 767453_._3_._peg_._336.
- Malonyl-acyl-carrierprotein- + Acetyl-ACP => CO2 + Acetoacetyl-ACP + ACP in the cytosol. Acyl-[acyl-carrier-protein]:malonyl-[acyl-carrier-protein] C-acyltransferase (decarboxylating) (EC 2.3.1.179, 2.3.1.180, 2.3.1.41), encoded by 767453_._3_._peg_._332 and 767453_._3_._peg_._336.
- H+ + Hexanoyl-ACP + Malonyl-acyl-carrierprotein- => CO2 + 3-oxooctanoyl-acp + ACP in the cytosol. hexanoyl-[acyl-carrier protein]:malonyl-[acyl-carrier-protein] C-acyltransferase (decarboxylating) (EC 2.3.1.179, 2.3.1.180, 2.3.1.41), encoded by 767453_._3_._peg_._332 and 767453_._3_._peg_._336.
- Decanoyl-ACP + Malonyl-acyl-carrierprotein- => CO2 + 3-oxododecanoyl-acp + ACP in the cytosol. Decanoyl-[acyl-carrier protein]:malonyl-[acyl-carrier-protein] C-acyltransferase (decarboxylating) (EC 2.3.1.179, 2.3.1.180, 2.3.1.41), encoded by 767453_._3_._peg_._332 and 767453_._3_._peg_._336.
- Myristoyl-ACP + Malonyl-acyl-carrierprotein- => CO2 + 3-oxohexadecanoyl-acp + ACP in the cytosol. Tetradecanoyl-[acyl-carrier protein]:malonyl-[acyl-carrier-protein] C-acyltransferase (decarboxylating) (EC 2.3.1.179, 2.3.1.180, 2.3.1.41), encoded by 767453_._3_._peg_._332 and 767453_._3_._peg_._336.
- Octanoyl-ACP + Malonyl-acyl-carrierprotein- => CO2 + 3-oxodecanoyl-acp + ACP in the cytosol. Octanoyl-[acyl-carrier protein]:malonyl-[acyl-carrier-protein] C-acyltransferase (decarboxylating) (EC 2.3.1.179, 2.3.1.180, 2.3.1.41), encoded by 767453_._3_._peg_._332 and 767453_._3_._peg_._336.
- NADH + 2 H+ + (2E)-Decenoyl-[acp] => NAD + Decanoyl-ACP in the cytosol. Decanoyl-[acyl-carrier protein]:malonyl-CoA C-acyltransferase(decarboxylating, oxoacyl- and enoyl-reducing) (EC 1.3.1.9, 2.3.1.86), encoded by 767453_._3_._peg_._342.
- NADH + 2 H+ + But-2-enoyl-[acyl-carrier protein] => NAD + Butyryl-ACP in the cytosol. Butyryl-[acyl-carrier protein]:malonyl-CoA C-acyltransferase(decarboxylating, oxoacyl- and enoyl-reducing) (EC 1.3.1.9, 2.3.1.86), encoded by 767453_._3_._peg_._342.
- NADH + H+ + (2E)-Octadecenoyl-[acp] <=> NAD + Stearoyl-[acyl-carrier protein] in the cytosol. rxn07579 (EC 1.3.1.-, 1.3.1.9), encoded by 767453_._3_._peg_._342.
- NADH + H+ + (2E)-Octenoyl-[acp] => NAD + Octanoyl-ACP in the cytosol. Octanoyl-[acyl-carrier protein]:malonyl-CoA C-acyltransferase(decarboxylating, oxoacyl- and enoyl-reducing) (EC 1.3.1.9, 2.3.1.86), encoded by 767453_._3_._peg_._342.
- NADH + H+ + (2E)-Hexadecenoyl-[acp] => NAD + hexadecanoyl-acp in the cytosol. Hexadecanoyl-[acyl-carrier protein]:malonyl-CoA C-acyltransferase(decarboxylating, oxoacyl- and enoyl-reducing) (EC 1.3.1.9, 2.3.1.86), encoded by 767453_._3_._peg_._342.
- NADH + 2 H+ + (2E)-Tetradecenoyl-[acp] => NAD + Myristoyl-ACP in the cytosol. Tetradecanoyl-[acyl-carrier protein]:malonyl-CoA C-acyltransferase(decarboxylating, oxoacyl- and enoyl-reducing) (EC 1.3.1.9, 2.3.1.86), encoded by 767453_._3_._peg_._342.
- NADH + H+ + (2E)-Hexenoyl-[acp] => NAD + Hexanoyl-ACP in the cytosol. Hexanoyl-[acyl-carrier protein]:malonyl-CoA C-acyltransferase(decarboxylating, oxoacyl- and enoyl-reducing) (EC 1.3.1.9, 2.3.1.86), encoded by 767453_._3_._peg_._342.